Lysine biosynthesis in Lacticaseibacillus rhamnosus
Subsystem of Lactobacillus rhamnosus strain Lrh6 (Tjmoutinho/Lactobacillus), a genome-scale metabolic model of Lacticaseibacillus rhamnosus. It holds 8 reactions and 6 genes.
The model file names no subsystems; reactions are grouped by the subsystem or pathway that their identifiers have in BiGG, VMH, KEGG or MetaCyc, so a group may be only a fragment of its pathway.

1. Acetyl-L,L-diaminopimelate aminotransferase, EC 2.6.1.-
   2-Oxoglutarate + N-acetyl-LL-2,6-diaminopimelate <-> L-Glutamate + L-2-Acetamido-6-oxopimelate  (cytosol)
   Genes: 47715_._153_._peg_._1412 or 47715_._153_._peg_._2544

2. Acetyl-CoA:L-2,3,4,5-tetrahydrodipicolinate N2-acetyltransferase, EC 2.3.1.89
   H2O + Acetyl-CoA + tetrahydrodipicolinate <-> CoA + L-2-Acetamido-6-oxopimelate  (cytosol)
   Genes: 47715_._153_._peg_._381

3. N6-Acetyl-LL-2,6-diaminoheptanedioate amidohydrolase, EC 3.5.1.47
   H2O + N-acetyl-LL-2,6-diaminopimelate <-> Acetate + LL-2,6-Diaminopimelate  (cytosol)
   Genes: 47715_._153_._peg_._382

4. LL-2,6-Diaminoheptanedioate 2-epimerase, EC 5.1.1.7
   LL-2,6-Diaminopimelate <-> meso-2,6-Diaminopimelate  (cytosol)
   Genes: 47715_._153_._peg_._376

5. meso-2,6-diaminoheptanedioate carboxy-lyase (L-lysine-forming), EC 4.1.1.20
   H+ + meso-2,6-Diaminopimelate <-> CO2 + L-Lysine  (cytosol)
   Genes: 47715_._153_._peg_._380

6. UDP-N-acetylmuramoyl-L-alanyl-D-glutamate:(L)-meso-2,6-diaminoheptanedioate gamma-ligase (ADP-forming), EC 6.3.2.13
   ATP + meso-2,6-Diaminopimelate + UDP-N-acetylmuramoyl-L-alanyl-D-glutamate -> ADP + Phosphate + H+ + UDP-N-acetylmuramoyl-L-alanyl-D-gamma-glutamyl-meso-2-6-diaminopimelate  (cytosol)

7. UDP-N-acetylmuramoyl-L-alanyl-D-glutamyl-meso-2,6-diaminoheptanedioate:D-alanyl-D-alanine ligase(ADP-forming), EC 6.3.2.10, 6.3.2.15
   ATP + Ala-Ala + UDP-N-acetylmuramoyl-L-alanyl-D-gamma-glutamyl-meso-2-6-diaminopimelate -> ADP + Phosphate + H+ + UDP-N-acetylmuramoyl-L-alanyl-D-glutamyl-6-carboxy-L-lysyl-D-alanyl- D-alanine  (cytosol)

8. rxn03012, EC 3.5.99.-
   L-2-Amino-6-oxopimelate -> H2O + H+ + tetrahydrodipicolinate  (cytosol)